KBase model GCF_000247715.1: Glycolysis / Gluconeogenesis
Organism: Gordonia polyisoprenivorans VH2
18 reactions and 47 genes.
The model file names no subsystems; reactions are grouped by the subsystem or pathway that their identifiers have in BiGG, VMH, KEGG or MetaCyc, so a group may be only a fragment of its pathway.

- NAD + Phosphate + Glyceraldehyde3-phosphate ⇌ NADH + H+ + 1,3-Bisphospho-D-glycerate in the cytosol. D-Glyceraldehyde-3-phosphate:NAD+ oxidoreductase(phosphorylating) (EC 1.2.1.12, 1.2.1.59), encoded by gap [GPOL_RS11380].
- ATP + 3-Phosphoglycerate ⇌ ADP + 1,3-Bisphospho-D-glycerate in the cytosol. ATP:3-phospho-D-glycerate 1-phosphotransferase (EC 2.7.2.3), encoded by GPOL_RS11385.
- H2O + 1,3-Bisphospho-D-glycerate → Phosphate + H+ + 3-Phosphoglycerate in the cytosol. 3-Phospho-D-glyceroyl phosphate phosphohydrolase (EC 3.6.1.7), encoded by GPOL_RS09890.
- 2-Phospho-D-glycerate ⇌ 3-Phosphoglycerate in the cytosol. 2-Phospho-D-glycerate 2,3-phosphomutase (EC 5.4.2.1, 5.4.2.11, 5.4.2.12), encoded by GPOL_RS05140 and GPOL_RS11885.
- Oxaloacetate + GTP → CO2 + GDP + Phosphoenolpyruvate in the cytosol. GTP:oxaloacetate carboxy-lyase (adding GTP;phosphoenolpyruvate-forming) (EC 4.1.1.32), encoded by GPOL_RS02840.
- ATP + Pyruvate ⇌ ADP + Phosphoenolpyruvate + H+ in the cytosol. ATP:pyruvate 2-O-phosphotransferase (EC 2.7.1.40), encoded by pyk [GPOL_RS13555].
- 2-Phospho-D-glycerate ⇌ H2O + Phosphoenolpyruvate in the cytosol. 2-phospho-D-glycerate hydro-lyase (phosphoenolpyruvate-forming) (EC 4.2.1.11), encoded by eno [GPOL_RS07110].
- NAD + L-Lactate ⇌ NADH + Pyruvate + H+ in the cytosol. (S)-Lactate:NAD+ oxidoreductase (EC 1.1.1.27), encoded by GPOL_RS02620 and GPOL_RS19135.
- Pyruvate + TPP + H+ → CO2 + 2-Hydroxyethyl-ThPP in the cytosol. pyruvate:thiamin diphosphate acetaldehydetransferase (decarboxylating) (EC 1.2.4.1, 2.2.1.6, 4.1.1.1), encoded by (ilvN [GPOL_RS15125] and GPOL_RS11660 and GPOL_RS15130) or (aceE [GPOL_RS14455] and GPOL_RS01485).
- Lipoamide + 2-Hydroxyethyl-ThPP ⇌ TPP + S-Acetyldihydrolipoamide in the cytosol. 2-(alpha-Hydroxyethyl)thiamine diphosphate:lipoamide (EC 1.2.4.1), encoded by aceE [GPOL_RS14455] and GPOL_RS01485.
- Acetyl-CoA + Dihydrolipoamide ⇌ CoA + S-Acetyldihydrolipoamide in the cytosol. acetyl-CoA:enzyme N6-(dihydrolipoyl)lysine S-acetyltransferase (EC 2.3.1.12), encoded by GPOL_RS07950.
- Glyceraldehyde3-phosphate ⇌ Glycerone-phosphate in the cytosol. D-glyceraldehyde-3-phosphate aldose-ketose-isomerase (EC 5.3.1.1), encoded by GPOL_RS17430 or tpiA [GPOL_RS11390].
- NAD + Ethanol ⇌ NADH + H+ + Acetaldehyde in the cytosol. Ethanol:NAD+ oxidoreductase (EC 1.1.1.1, 1.1.1.71), encoded by GPOL_RS20870 and GPOL_RS17020 and GPOL_RS02765 and GPOL_RS17215 and GPOL_RS22520 and GPOL_RS18470 and GPOL_RS09115 and GPOL_RS24520 and mdo [GPOL_RS19140] and GPOL_RS12660 and GPOL_RS14495 and GPOL_RS17070 and mdo [GPOL_RS09100].
- H2O + NAD + Acetaldehyde → NADH + Acetate + 2 H+ in the cytosol. Acetaldehyde:NAD+ oxidoreductase (EC 1.2.1.3, 1.2.1.5), encoded by GPOL_RS00320 and GPOL_RS01280 and GPOL_RS21345 and exaC [GPOL_RS01460] and GPOL_RS08260 and GPOL_RS25965 and GPOL_RS01560 and GPOL_RS18465 and GPOL_RS21665 and GPOL_RS16640 and GPOL_RS18595 and GPOL_RS07340.
- ATP + CoA + Acetate ⇌ PPi + AMP + Acetyl-CoA + H+ in the cytosol. Acetate:CoA ligase (AMP-forming) (EC 6.2.1.1), encoded by acs [GPOL_RS03700] and GPOL_RS16750 and GPOL_RS20985.
- Glucose-1-phosphate ⇌ D-glucose-6-phosphate in the cytosol. alpha-D-Glucose 1-phosphate 1,6-phosphomutase (EC 5.4.2.2, 5.4.2.5), encoded by pgm [GPOL_RS16320].
- D-glucose-6-phosphate ⇌ beta-D-Glucose 6-phosphate in the cytosol. alpha-D-Glucose 6-phosphate ketol-isomerase (EC 5.1.3.15, 5.3.1.9), encoded by pgi [GPOL_RS19260].
- beta-D-Glucose 6-phosphate ⇌ D-fructose-6-phosphate in the cytosol. beta-D-Glucose 6-phosphate ketol-isomerase (EC 5.3.1.9), encoded by pgi [GPOL_RS19260].

Genes: aceE, GPOL_RS01485, pyk, gap, GPOL_RS00320, GPOL_RS01280, GPOL_RS21345, exaC, GPOL_RS08260, GPOL_RS25965, GPOL_RS01560, GPOL_RS18465, GPOL_RS21665, GPOL_RS16640, GPOL_RS18595, GPOL_RS07340, GPOL_RS02840, pgi, GPOL_RS02620, GPOL_RS19135, GPOL_RS17430, tpiA, GPOL_RS07950, GPOL_RS11385, GPOL_RS05140, GPOL_RS11885, GPOL_RS09890, GPOL_RS20870, GPOL_RS17020, GPOL_RS02765, GPOL_RS17215, GPOL_RS22520, GPOL_RS18470, GPOL_RS09115, GPOL_RS24520, mdo, GPOL_RS12660, GPOL_RS14495, GPOL_RS17070, ilvN, GPOL_RS11660, GPOL_RS15130, eno, acs, GPOL_RS16750, GPOL_RS20985, pgm